One subsystem of AGORA2 Staphylococcus aureus subsp aureus LGA251, a genome-scale metabolic model of Staphylococcus aureus subsp aureus LGA251, version 2.01: 19 reactions and 18 genes.

reaction | equation | compartment | EC | gene rule | PMID
Deoxyribokinase | ATP + 2-deoxy-D-ribose → 2-deoxy-D-ribose 5-phosphate(2-) + ADP + H+ | cytosol | 2.7.1.15 | SARLGA251_RS01235 | -
2-Deoxy-D-ribose-5-phosphate acetaldehyde-lyase | 2-deoxy-D-ribose 5-phosphate(2-) ⇌ Acetaldehyde + Glyceraldehyde 3-phosphate | cytosol | 4.1.2.4 | SARLGA251_RS10695 or SARLGA251_RS00585 | -
Transaldolase | Glyceraldehyde 3-phosphate + Sedoheptulose 7-phosphate ⇌ D-Erythrose 4-phosphate + D-Fructose 6-phosphate | cytosol | 2.2.1.2 | 985006.4.1683_41.peg | -
Sedoheptulose 1,7-bisphosphate D-glyceraldehyde-3-phosphate-lyase | Sedoheptulose 1,7-bisphosphate ⇌ Dihydroxyacetone phosphate + D-Erythrose 4-phosphate | cytosol | 4.1.2.13 | SARLGA251_RS10625 or SARLGA251_RS13185 | -
Transketolase | D-Erythrose 4-phosphate + D-xylulose 5-phosphate(2-) ⇌ D-Fructose 6-phosphate + Glyceraldehyde 3-phosphate | cytosol | 2.2.1.1 | 985006.4.1257_42.peg | -
Transketolase | alpha-D-Ribose 5-phosphate + D-xylulose 5-phosphate(2-) ⇌ Glyceraldehyde 3-phosphate + Sedoheptulose 7-phosphate | cytosol | 2.2.1.1 | 985006.4.1257_42.peg | -
ATPSedoheptulose 7-phosphate 1-phosphotransferase | ATP + Sedoheptulose 7-phosphate → ADP + H+ + Sedoheptulose 1,7-bisphosphate | cytosol | 2.7.1.11 | SARLGA251_RS08575 | -
2-Deoxy-D-Ribose 1-Phosphate 1, 5-Phosphomutase Ec:5.4.2.7 | 2-Deoxy-D-ribose 1-phosphate ⇌ 2-deoxy-D-ribose 5-phosphate(2-) | cytosol | 5.4.2.7 | SARLGA251_RS00590 | -
glucose 6-phosphate dehydrogenase | D-Glucose 6-phosphate + NADP+ → 6-phospho-D-glucono-1,5-lactone + H+ + NADPH | cytosol | - | SARLGA251_RS07620 | -
6-Phosphogluconolactonase | 6-phospho-D-glucono-1,5-lactone + H2O → 6-Phospho-D-gluconate + H+ | cytosol | 3.1.1.31 | 985006.4.1823_32.peg | -
Phosphogluconate Dehydrogenase | 6-Phospho-D-gluconate + NADP+ → CO2 + NADPH + D-ribulose 5-phosphate(2-) | cytosol | 1.1.1.351, 1.1.1.44 | 985006.4.1429_18.peg | -
Ribulose 5-Phosphate 3-Epimerase | D-ribulose 5-phosphate(2-) ⇌ D-xylulose 5-phosphate(2-) | cytosol | 5.1.3.1 | SARLGA251_RS06115 | -
gluconokinase | ATP + D-gluconate → 6-Phospho-D-gluconate + ADP + H+ | cytosol | 2.7.1.12 | SARLGA251_RS12640 | -
Phosphopentomutase | alpha-D-Ribose 1-phosphate ⇌ alpha-D-Ribose 5-phosphate | cytosol | 5.4.2.-, 5.4.2.2, 5.4.2.7 | SARLGA251_RS00590 | -
Phosphoribosylpyrophosphate Synthetase | ATP + alpha-D-Ribose 5-phosphate ⇌ AMP + H+ + 5-Phospho-alpha-D-ribose 1-diphosphate | cytosol | 2.7.6.1 | SARLGA251_RS02335 | -
Ribokinase | ATP + D-ribose → ADP + H+ + alpha-D-Ribose 5-phosphate | cytosol | 2.7.1.15 | SARLGA251_RS01235 | -
D-Ribulokinase | ATP + D-ribulose → ADP + H+ + D-ribulose 5-phosphate(2-) | cytosol | 2.7.1.47 | SARLGA251_RS02685 | -
L-ribulokinase (L-ribulose) | ATP + L-Ribulose → ADP + H+ + L-Ribulose 5-phosphate | cytosol | 2.7.1.16 | SARLGA251_RS02685 | -
Xylitol Dehydrogenase (D-Xyulose-Forming) | NAD+ + xylitol ⇌ H+ + NADH + D-xylulose | cytosol | 1.1.1.9 | SARLGA251_RS01140 or SARLGA251_RS01160 | -

Genes: SARLGA251_RS01235, SARLGA251_RS10695, SARLGA251_RS00585, SARLGA251_RS10625, SARLGA251_RS13185, SARLGA251_RS07620, 985006.4.1429_18.peg, SARLGA251_RS12640, SARLGA251_RS08575, 985006.4.1823_32.peg, SARLGA251_RS00590, SARLGA251_RS02335, SARLGA251_RS02685, SARLGA251_RS06115, 985006.4.1683_41.peg, 985006.4.1257_42.peg, SARLGA251_RS01140, SARLGA251_RS01160

Subsystem: Pentose phosphate pathway